One subsystem of Path2Models BMID000000141509, a genome-scale metabolic model of Clostridium thermocellum (strain ATCC 27405 / DSM 1237): 12 reactions and 11 genes.
The model assigns no subsystems; reactions are grouped by the KEGG pathway of their KEGG reaction, so a group may be only a fragment of its pathway. Arrows are two-way because the pipeline did not curate directions.

- Thiamin triphosphate + ADP ⇌ ATP + Thiamine diphosphate in the intracellular. ATP:thiamine-diphosphate phosphotransferase (EC 2.7.4.15, 2.7.6.2), encoded by CTHE_RS02990.
- H(+) + AMP + Thiamine diphosphate ⇌ ATP + Thiamine in the intracellular. ATP:thiamine diphosphotransferase (EC 2.7.6.2), encoded by CTHE_RS02990.
- Thiamin triphosphate + H2O ⇌ H(+) + Thiamine diphosphate + phosphate in the intracellular. Thiamin-triphosphate phosphohydrolase (EC 3.6.1.28), encoded by CTHE_RS02990.
- ATP + thiamine(1+) monophosphate(2-) ⇌ ADP + Thiamine diphosphate in the intracellular. ATP:thiamin-phosphate phosphotransferase (EC 2.7.4.16), encoded by MetaCyc_GIW8_1100_MONOMER.
- L-cysteine zwitterion + [Enzyme]-cysteine ⇌ L-alanine zwitterion + [Enzyme]-S-sulfanylcysteine in the intracellular. L-cysteine:[ThiI] sulfurtransferase (EC 2.8.1.7), encoded by nifS or CTHE_RS05520.
- [Enzyme]-S-sulfanylcysteine + C15813 ⇌ C15814 in the intracellular. R07461, encoded by thiI.
- 4-amino-5-hydroxymethyl-2-methylpyrimidine ⇌ 5-amino-1-(5-phosphonato-D-ribosyl)imidazol-3-ium in the intracellular. R03472, encoded by thiC.
- H(+) + 2-Methyl-4-amino-5-hydroxymethylpyrimidine diphosphate + 4-methyl-5-(2-phosphonatooxyethyl)thiazole(2-) ⇌ diphosphate(3-) + thiamine(1+) monophosphate(2-) in the intracellular. 2-methyl-4-amino-5-hydroxymethylpyrimidine-diphosphate:4-methyl-5-(2-phosphoethyl)-thiazole 2-methyl-4-aminopyridine-5-methenyltransferase (EC 2.5.1.3), encoded by CTHE_RS03125 or MetaCyc_GIW8_620_MONOMER.
- diphosphate(3-) + C15813 ⇌ C15810 + ATP in the intracellular. ATP:[ThiS] adenylyltransferase (EC 2.7.7.73), encoded by thiF.
- H(+) + pyruvate + D-glyceraldehyde 3-phosphate ⇌ CO(2) + 1-deoxy-D-xylulose 5-phosphate(2-) in the intracellular. 1-Deoxy-D-xylulose-5-phosphate pyruvate-lyase (carboxylating) (EC 2.2.1.7), encoded by dxs or MetaCyc_GIW8_857_MONOMER.
- 2-(2-carboxy-4-methylthiazol-5-yl)ethyl phosphate ⇌ (R,Z)- 2-(2-carboxy-4-methylthiazol-5(2H)-ylidene)ethyl phosphate in the intracellular. 2-(2-carboxy-4-methylthiazol-5-yl)ethyl phosphate isomerase (EC 5.3.99.10), no gene assigned.
- H(+) + ADP + 4-methyl-5-(2-phosphonatooxyethyl)thiazole(2-) ⇌ ATP + 5-(2-hydroxyethyl)-4-methylthiazole in the intracellular. ATP:4-methyl-5-(2-hydroxyethyl)-thiazole 2-phosphotransferase (EC 2.7.1.50), encoded by MetaCyc_GIW8_620_MONOMER.

Subsystem: Thiamine metabolism